E_rectale_ATCC33656 (cumbof/muODE): putrescine degradation I
Organism: an organism or community that the file does not name
3 reactions and 2 genes.

- 2-Oxoglutarate + Putrescine -> L-Glutamate + 4-Aminobutanal in the cytosol. putrescine:2-oxoglutarate aminotransferase (EC 2.6.1.82), encoded by NC_012781_1_1399 or NC_012781_1_83.
- H+ + 2-Oxoglutarate + alpha,omega-Diamine <-> L-Glutamate + omega-Aminoaldehyde in the cytosol. diamine:2-oxoglutarate aminotransferase (EC 2.6.1.82), encoded by NC_012781_1_1399 or NC_012781_1_83.
- 4-Aminobutanal <-> H2O + 1-Pyrroline in the cytosol. rxn05118 (EC 2.6.1.82), encoded by NC_012781_1_1399 or NC_012781_1_83.